iHBEC (MSBIDynamics/HMPV-Host-VBOF): Purine metabolism
Organism: Homo sapiens
11 reactions and 7 genes.
The model file names no subsystems; reactions are grouped by the subsystem or pathway that their identifiers have in BiGG, VMH, KEGG or MetaCyc, so a group may be only a fragment of its pathway.

1. Adenylate kinase  mitochondrial (ADK1m), EC 2.7.4.3
   AMP + ATP <-> 2 ADP  (mitochondria)
   Genes: AK2 or AK2 or AK2 or AK4 or AK4 or AK4

2. Adenosine kinase, mitochondria (ADNK1m), EC 2.7.1.74, 2.7.1.20
   Adenosine + ATP -> ADP + AMP + H+  (mitochondria)

3. Nucleoside diphosphate kinase  ATPIDP (NDPK9), EC 2.7.4.6
   ATP + IDP <-> ADP + ITP  (cytosol)
   Genes: NME3 or (NME2 and NME1) or NME7 or (NME1 and NME2) or NME6 or NME7

4. Nucleoside-diphosphate kinase (ATP:IDP), nuclear (NDPK9n), EC 2.7.4.6
   ATP + IDP <-> ADP + ITP  (nucleus)
   Genes: (NME1 and NME2) or (NME2 and NME1)

5. Nucleoside-diphosphate kinase (ATP:GDP), nuclear (NDPK1n), EC 2.7.4.6
   ATP + GDP <-> ADP + GTP  (nucleus)
   Genes: (NME2 and NME1) or (NME2 and NME1)

6. Nucleoside-diphosphate kinase (ATP:UDP), nuclear (NDPK2n), EC 2.7.4.6
   ATP + UDP <-> ADP + UTP  (nucleus)
   Genes: (NME1 and NME2) or (NME2 and NME1)

7. Nucleoside-diphosphate kinase (ATP:CDP),nuclear (NDPK3n), EC 2.7.4.6
   ATP + CDP <-> ADP + CTP  (nucleus)
   Genes: (NME1 and NME2) or (NME2 and NME1)

8. Nucleoside-diphosphate kinase (ATP:dTDP), nuclear (NDPK4n), EC 2.7.4.6
   ATP + DTDP <-> ADP + DTTP  (nucleus)
   Genes: (NME1 and NME2) or (NME1 and NME2)

9. Nucleoside-diphosphate kinase (ATP:dGDP), nuclear (NDPK5n), EC 2.7.4.6
   ATP + DGDP <-> ADP + DGTP  (nucleus)
   Genes: (NME2 and NME1) or (NME2 and NME1)

10. Nucleoside-diphosphate kinase (ATP:dUDP), nuclear (NDPK6n), EC 2.7.4.6
   ATP + DUDP <-> ADP + DUTP  (nucleus)
   Genes: (NME1 and NME2) or (NME2 and NME1)

11. Nucleoside-diphosphate kinase (ATP:dADP), nuclear (NDPK8n), EC 2.7.4.6
   ATP + DADP <-> ADP + DATP  (nucleus)
   Genes: (NME1 and NME2) or (NME1 and NME2)

Genes: AK2, AK4, NME3, NME2, NME1, NME7, NME6